# Aminobenzoate degradation - Bacillus thuringiensis Al Hakam
KEGG pathway btl00627
Organism: Bacillus thuringiensis Al Hakam (Prokaryotes > Bacteria > Bacilli > Bacillus)
Derived from the reference map by orthology, which does not show that the pathway is active here.
Class: Metabolism > Xenobiotics biodegradation and metabolism

## Reactions
  Parathion => Paraoxon. Parathion + [Reduced NADPH---hemoprotein reductase] + Oxygen <=> Paraoxon + [Oxidized NADPH---hemoprotein reductase] + Sulfur + H2O (R05259, EC 1.14.14.1). Catalysed by cytochrome P450 / NADPH-cytochrome P450 reductase: BALH_2868.
  Links Ferulate and Feruloyl-CoA. Ferulate + CoA + ATP <=> Feruloyl-CoA + Products of ATP breakdown (R05744, EC 6.2.1.34). Catalysed by trans-feruloyl-CoA synthase: BALH_1707.
  Benzamide => Benzoate. Benzamide + H2O <=> Benzoate + Ammonia (R05590, EC 3.5.1.4). Catalysed by amidase: BALH_1700, BALH_1831, BALH_2335.
  3-Hydroxy-5-oxohexanoate => 3-Hydroxy-5-oxohexanoyl-CoA. 3-Hydroxy-5-oxohexanoate + Acetyl-CoA <=> 3-Hydroxy-5-oxohexanoyl-CoA + Acetate (R07832, EC 2.8.3.8). Catalysed by acetate CoA/acetoacetate CoA-transferase alpha subunit: BALH_2057; acetate CoA/acetoacetate CoA-transferase beta subunit: BALH_2058.
